S1SBMLmodel (Benjamin-Reyes-S/Constraint_Based_Models_statistics-comparison): Boundary conditions - core
Organism: Homo sapiens
10 reactions and 7 genes.

reaction | equation | compartment | EC | gene rule | PMID
Biomass MitoCore Biomass Sink | Biomass [cytosol] → Biomass [external] | several | - | - | -
O2t o2 transport (diffusion) | Oxygen [external] → Oxygen [cytosol] | several | - | - | -
CO2t CO2 transporter via diffusion | CO2 [external] ⇌ CO2 [cytosol] | several | - | - | -
HCO3t MitoCore Bicarbonate diffusion | HCO3- [external] ⇌ HCO3- [cytosol] | several | - | - | -
GLCt1r glucose transport | D-Glucose [external] ⇌ D-Glucose [cytosol] | several | - | - | -
HDCAtm MitoCore fatty acid accumulation - mitochondria | Hexadecanoic acid [mitochondrion] → Hexadecanoic acid [external] | several | - | - | -
HDCAtr fatty acid transport via diffusion | Hexadecanoic acid [external] ⇌ Hexadecanoic acid [cytosol] | several | - | - | -
L LACt2r L-lactate reversible transport via proton symport | H [external] + (S)-Lactate [external] ⇌ H [cytosol] + (S)-Lactate [cytosol] | several | - | SLC16A1 | -
BHBt (R)-3-Hydroxybutanoate transport via H+ symport | H [external] + (R)-3-Hydroxybutanoate [external] → H [cytosol] + (R)-3-Hydroxybutanoate [cytosol] | several | - | SLC16A8 or SLC16A6 or SLC16A7 or SLC16A3 or SLC16A1 or SLC16A4 or SLC16A5 | -
ACACt2 acetoacetate transport via proton symport | H [external] + Acetoacetate [external] → H [cytosol] + Acetoacetate [cytosol] | several | - | SLC16A8 or SLC16A6 or SLC16A7 or SLC16A3 or SLC16A1 or SLC16A4 or SLC16A5 | -